790 (emmaatlls/git_repository_emma): Threonine and Lysine Metabolism
Organism: an organism or community that the file does not name
17 reactions and 26 genes.
The model file names no subsystems; reactions are grouped by the subsystem or pathway that their identifiers have in BiGG, VMH, KEGG or MetaCyc, so a group may be only a fragment of its pathway.

- Aminoacetone + H+ + Nicotinamide adenine dinucleotide - reduced <=> 1-Aminopropan-2-ol + Nicotinamide adenine dinucleotide in the cytosol. Aminopropanol dehydrogenase reversible (EC 1.1.1.75, 2.3.1.37), no gene assigned.
- L-Aspartate + ATP <=> 4-Phospho-L-aspartate + ADP in the cytosol. Aspartate kinase (EC 2.7.2.4), encoded by COMOFD_04189.
- L-Aspartate 4-semialdehyde + Nicotinamide adenine dinucleotide phosphate + Phosphate <=> 4-Phospho-L-aspartate + H+ + Nicotinamide adenine dinucleotide phosphate - reduced in the cytosol. Aspartate-semialdehyde dehydrogenase (EC 1.2.1.11), encoded by COMOFD_01438 or COMOFD_01439.
- L-Allo-threonine + Nicotinamide adenine dinucleotide phosphate <=> L-2-Amino-3-oxobutanoate + H+ + Nicotinamide adenine dinucleotide phosphate - reduced in the cytosol. L-allo-threonine dehydrogenase (EC 1.1.1.381), encoded by COMOFD_06252.
- L-Homoserine + Nicotinamide adenine dinucleotide phosphate <=> L-Aspartate 4-semialdehyde + H+ + Nicotinamide adenine dinucleotide phosphate - reduced in the cytosol. Homoserine dehydrogenase (NADPH) (EC 1.1.1.3), encoded by COMOFD_04454.
- L-Aspartate 4-semialdehyde + Pyruvate => 2,3-Dihydrodipicolinate + 2 H2O + H+ in the cytosol. Dihydrodipicolinate synthase, encoded by COMOFD_00661 or COMOFD_00723 or COMOFD_01653 or COMOFD_01986 or COMOFD_02562.
- 2,3-Dihydrodipicolinate + H+ + Nicotinamide adenine dinucleotide phosphate - reduced => Nicotinamide adenine dinucleotide phosphate + 2,3,4,5-Tetrahydrodipicolinate in the cytosol. Dihydrodipicolinate reductase (NADPH) (EC 1.3.1.26), encoded by COMOFD_00064.
- H2O + Succinyl-CoA + 2,3,4,5-Tetrahydrodipicolinate => Coenzyme A + N-Succinyl-2-L-amino-6-oxoheptanedioate in the cytosol. Tetrahydrodipicolinate succinylase (EC 2.3.1.117), encoded by COMOFD_00488.
- 2-Oxoglutarate + N-Succinyl-LL-2,6-diaminoheptanedioate <=> L-Glutamate + N-Succinyl-2-L-amino-6-oxoheptanedioate in the cytosol. Succinyldiaminopimelate transaminase (EC 2.6.1.17), encoded by COMOFD_00492 or COMOFD_04199 or COMOFD_05025.
- ATP + L-Homoserine => ADP + H+ + O-Phospho-L-homoserine in the cytosol. Homoserine kinase (EC 2.7.1.39), encoded by COMOFD_05686.
- H2O + O-Phospho-L-homoserine => Phosphate + L-Threonine in the cytosol. Threonine synthase (EC 4.2.3.1), encoded by COMOFD_04453.
- L-Threonine => Acetaldehyde + Glycine in the cytosol. Threonine aldolase (EC 4.1.2.48, 4.1.2.5), encoded by COMOFD_04191 or COMOFD_05071.
- H2O + N-Succinyl-LL-2,6-diaminoheptanedioate => LL-2,6-Diaminoheptanedioate + Succinate in the cytosol. Succinyl-diaminopimelate desuccinylase (EC 3.5.1.18), encoded by COMOFD_00483.
- LL-2,6-Diaminoheptanedioate <=> Meso-2,6-Diaminoheptanedioate in the cytosol. Diaminopimelate epimerase (EC 5.1.1.7), encoded by COMOFD_02353 or COMOFD_03611 or COMOFD_05345.
- Meso-2,6-Diaminoheptanedioate + H+ => CO2 + L-Lysine in the cytosol. Diaminopimelate decarboxylase (EC 4.1.1.20), encoded by COMOFD_05344.
- H+ + L-Lysine => 1,5-Diaminopentane + CO2 in the cytosol. Lysine decarboxylase (EC 4.1.1.18), encoded by COMOFD_00536 or COMOFD_02140.
- L-Allo-threonine => Acetaldehyde + Glycine in the cytosol. L-allo-Threonine Aldolase, encoded by COMOFD_04191 or COMOFD_05071.

Genes: COMOFD_01438, COMOFD_01439, COMOFD_04189, COMOFD_06252, COMOFD_05344, COMOFD_02353, COMOFD_03611, COMOFD_05345, COMOFD_00064, COMOFD_00661, COMOFD_00723, COMOFD_01653, COMOFD_01986, COMOFD_02562, COMOFD_04454, COMOFD_05686, COMOFD_00536, COMOFD_02140, COMOFD_00483, COMOFD_00492, COMOFD_04199, COMOFD_05025, COMOFD_00488, COMOFD_04191, COMOFD_05071, COMOFD_04453